Pathway: Metabolic pathways - Schistosoma mansoni (part 5 of 6)
KEGG pathway smm01100
Organism: Schistosoma mansoni (Eukaryotes > Animals > other Protostomes > Flatworms)
Genes are placed on KEGG's reference pathway by orthology. The organism may not use every step.

Further reactions:
- L-Formylkynurenine <=> Formylanthranilate. L-Formylkynurenine + H2O <=> Formylanthranilate + L-Alanine (R03936, EC 3.7.1.3). Catalysed by kynureninase: Smp_023470.
- Formylanthranilate <=> Anthranilate. Formylanthranilate + H2O <=> Formate + Anthranilate (R00988, EC 3.5.1.9). Catalysed by arylformamidase: Smp_074940.
- Anthranilate <=> L-Kynurenine. L-Kynurenine + H2O <=> Anthranilate + L-Alanine (R00987, EC 3.7.1.3). Catalysed by kynureninase: Smp_023470.
- L-Kynurenine <=> 4-(2-Aminophenyl)-2,4-dioxobutanoate. L-Kynurenine + 2-Oxoglutarate <=> 4-(2-Aminophenyl)-2,4-dioxobutanoate + L-Glutamate (R01956, EC 2.6.1.7). Catalysed by kynurenine---oxoglutarate transaminase / cysteine-S-conjugate beta-lyase / glutamine---phenylpyruvate transaminase: Smp_123750.
- Nicotinate D-ribonucleotide <=> Nicotinate. Nicotinate D-ribonucleotide + Diphosphate + ADP + Orthophosphate <=> Nicotinate + 5-Phospho-alpha-D-ribose 1-diphosphate + ATP + H2O + H+ (R01724, EC 6.3.4.21). Catalysed by nicotinate phosphoribosyltransferase: Smp_035460.
- Nicotinate D-ribonucleotide <=> Nicotinate D-ribonucleoside. Nicotinate D-ribonucleotide + H2O <=> Nicotinate D-ribonucleoside + Orthophosphate (R03346, EC 3.1.3.5). Catalysed by 5'-nucleotidase: Smp_060620, Smp_147840, Smp_194100.
- Nicotinate D-ribonucleoside <=> Nicotinate. Nicotinate D-ribonucleoside + Orthophosphate <=> Nicotinate + alpha-D-Ribose 1-phosphate + H+ (R02295, EC 2.4.2.1). Catalysed by purine-nucleoside phosphorylase: Smp_090520, Smp_179110.
- NAD+ <=> Nicotinamide. NAD+ + H2O <=> Nicotinamide + ADP-ribose (R00102, EC 3.2.2.6). Catalysed by NAD(+) hydrolase SARM1: Smp_012780.
- NAD+ <=> NADP+. ATP + NAD+ <=> ADP + NADP+ (R00104, EC 2.7.1.23). Catalysed by NAD+ kinase: Smp_052800.1, Smp_126160.
- NAD+ <=> Nicotinamide. NAD+ + Histone N6-acetyl-L-lysine + H2O <=> Nicotinamide + Histone-L-lysine + O-Acetyl-ADP-ribose + H+ (R10633, EC 2.3.1.286). Catalysed by NAD-dependent protein deacetylase sirtuin 1: Smp_138640; NAD-dependent protein deacetylase sirtuin 2: Smp_084140.1; NAD-dependent protein deacetylase sirtuin 5: Smp_055090; NAD-dependent protein deacetylase sirtuin 6: Smp_210340.
- NAD+ <=> Nicotinamide. NAD+ + Protein N6-acetyl-L-lysine + H2O <=> Nicotinamide + Protein lysine + O-Acetyl-ADP-ribose + H+ (R10634, EC 2.3.1.286). Catalysed by NAD-dependent protein deacetylase sirtuin 1: Smp_138640; NAD-dependent protein deacetylase sirtuin 2: Smp_084140.1; NAD-dependent protein deacetylase sirtuin 5: Smp_055090; NAD-dependent protein deacetylase sirtuin 6: Smp_210340.
- NAD+ <=> NADP+. NADPH + NAD+ + H+ <=> NADP+ + NADH + H+ (R13176, EC 7.1.1.1). Catalysed by proton-translocating NAD(P)+ transhydrogenase: Smp_082370.
- dGDP <=> dGTP. dGTP + Pyruvate <=> dGDP + Phosphoenolpyruvate (R01858, EC 2.7.1.40). Catalysed by pyruvate kinase: Smp_065610.1, Smp_156360.
- dGDP <=> dGMP. ATP + dGMP <=> ADP + dGDP (R02090, EC 2.7.4.8). Catalysed by guanylate kinase: Smp_137940.
- dCDP <=> dCMP. ATP + dCMP <=> ADP + dCDP (R01665, EC 2.7.4.14). Catalysed by UMP-CMP kinase: Smp_043620.
- 4-Guanidinobutanoate <=> 4-Aminobutanoate. L-Arginine + 4-Aminobutanoate <=> L-Ornithine + 4-Guanidinobutanoate (R01989, EC 2.1.4.1). Catalysed by glycine amidinotransferase: Smp_144220.
- Pyridoxal phosphate <=> Pyridoxamine phosphate. Pyridoxamine phosphate + H2O + Oxygen <=> Pyridoxal phosphate + Ammonia + Hydrogen peroxide (R00277, EC 1.4.3.5). Catalysed by pyridoxamine 5'-phosphate oxidase: Smp_051550.1.
- Pyridoxamine phosphate <=> Pyridoxamine. ATP + Pyridoxamine <=> ADP + Pyridoxamine phosphate (R02493, EC 2.7.1.35). Catalysed by pyridoxine kinase: Smp_164250.1.
- D-Gluconic acid <=> 6-Phospho-D-gluconate. ATP + D-Gluconic acid <=> ADP + 6-Phospho-D-gluconate (R01737, EC 2.7.1.12). Catalysed by gluconokinase: Smp_018500.
- Tryptamine <=> Indole-3-acetaldehyde. Tryptamine + H2O + Oxygen <=> Indole-3-acetaldehyde + Ammonia + Hydrogen peroxide (R02173, EC 1.4.3.22). Catalysed by diamine oxidase: Smp_017610.
- Estrone <=> Estradiol-17beta. Estradiol-17beta + NAD+ <=> Estrone + NADH + H+ (R02352, EC 1.1.1.62). Catalysed by 17beta-estradiol 17-dehydrogenase / very-long-chain 3-oxoacyl-CoA reductase: Smp_009430, Smp_084570, Smp_102190, Smp_131430, Smp_168560, Smp_178940.
- Estriol <=> 16alpha-Hydroxyestrone. Estriol + NAD+ <=> 16alpha-Hydroxyestrone + NADH + H+ (R04681, EC 1.1.1.62). Catalysed by 17beta-estradiol 17-dehydrogenase / very-long-chain 3-oxoacyl-CoA reductase: Smp_009430, Smp_084570, Smp_102190, Smp_131430, Smp_168560, Smp_178940.
- Estriol <=> 16alpha-Hydroxyestrone. Estriol + NADP+ <=> 16alpha-Hydroxyestrone + NADPH + H+ (R04682, EC 1.1.1.62). Catalysed by 17beta-estradiol 17-dehydrogenase / very-long-chain 3-oxoacyl-CoA reductase: Smp_009430, Smp_084570, Smp_102190, Smp_131430, Smp_168560, Smp_178940.
- Estrone <=> Estradiol-17beta. Estradiol-17beta + NADP+ <=> Estrone + NADPH + H+ (R02353, EC 1.1.1.62). Catalysed by 17beta-estradiol 17-dehydrogenase / very-long-chain 3-oxoacyl-CoA reductase: Smp_009430, Smp_084570, Smp_102190, Smp_131430, Smp_168560, Smp_178940.
- Thymidine <=> dTMP. ATP + Thymidine <=> ADP + dTMP (R01567, EC 2.7.1.21). Catalysed by thymidine kinase: Smp_141540.
- dTMP <=> dTDP. dTDP + H2O <=> dTMP + Orthophosphate (R02092, EC 3.6.1.5). Catalysed by apyrase: Smp_042020.1.
- dTDP <=> dTTP. dTTP + H2O <=> dTDP + Orthophosphate (R02095, EC 3.6.1.5). Catalysed by apyrase: Smp_042020.1.
- Thymidine <=> dTMP. dTMP + H2O <=> Thymidine + Orthophosphate (R01569, EC 3.1.3.5). Catalysed by 5'-nucleotidase: Smp_060620, Smp_147840, Smp_194100.
- (GalNAc)1 (GlcNAc)1 (Ser/Thr)1 <=> (Gal)1 (GalNAc)1 (GlcNAc)1 (Ser/Thr)1. UDP-D-galactose + G00031 <=> UDP + G00032 (R07628, EC 2.4.1.-). Catalysed by beta-1,4-galactosyltransferase 5: Smp_047240.1.
- Biotin <=> Biotinyl-5'-AMP. ATP + Biotin <=> Diphosphate + Biotinyl-5'-AMP (R01074, EC 6.3.4.10, 6.3.4.11, 6.3.4.15, 6.3.4.9). Catalysed by biotin---protein ligase: Smp_153150.
- Biotinyl-5'-AMP <=> Holo-[carboxylase]. Biotinyl-5'-AMP + Apo-[carboxylase] <=> AMP + Holo-[carboxylase] (R05145, EC 6.3.4.10, 6.3.4.11, 6.3.4.15, 6.3.4.9). Catalysed by biotin---protein ligase: Smp_153150.
- HCO3- <=> CO2. HCO3- + H+ <=> CO2 + H2O (R10092, EC 4.2.1.1). Catalysed by carbonic anhydrase: Smp_168730; carbonic anhydrase: Smp_004070; carbonic anhydrase 2: Smp_028670.1.
- Maltose <=> D-Glucose. Maltose + H2O <=> 2 D-Glucose (R00028, EC 3.2.1.20). Catalysed by lysosomal alpha-glucosidase: Smp_020340, Smp_133210.
- 6-Pyruvoyltetrahydropterin <=> 6-Lactoyl-5,6,7,8-tetrahydropterin. 6-Lactoyl-5,6,7,8-tetrahydropterin + NADP+ <=> 6-Pyruvoyltetrahydropterin + NADPH + H+ (R04285, EC 1.1.1.184, 1.1.1.21). Catalysed by aldehyde reductase: Smp_053220.1; carbonyl reductase 1: Smp_033530.1, Smp_033540, Smp_140270.
- 6-Lactoyl-5,6,7,8-tetrahydropterin <=> Tetrahydrobiopterin. Tetrahydrobiopterin + NADP+ <=> 6-Lactoyl-5,6,7,8-tetrahydropterin + NADPH + H+ (R01813, EC 1.1.1.153). Catalysed by sepiapterin reductase: Smp_212250.
- Tetrahydrobiopterin <=> Dihydrobiopterin. Dihydrobiopterin + NADH + H+ <=> Tetrahydrobiopterin + NAD+ (R01793, EC 1.5.1.34). Catalysed by dihydropteridine reductase: Smp_086210.
- 7,8-Dihydrobiopterin <=> Sepiapterin. 7,8-Dihydrobiopterin + NADP+ <=> Sepiapterin + NADPH + H+ (R02975, EC 1.1.1.153, 1.1.1.184). Catalysed by sepiapterin reductase: Smp_212250; carbonyl reductase 1: Smp_033530.1, Smp_033540, Smp_140270.
- Tetrahydrobiopterin <=> Dihydrobiopterin. Dihydrobiopterin + NADPH + H+ <=> Tetrahydrobiopterin + NADP+ (R01794, EC 1.5.1.34). Catalysed by dihydropteridine reductase: Smp_086210.
- 4a-Hydroxytetrahydrobiopterin <=> Dihydrobiopterin. 4a-Hydroxytetrahydrobiopterin <=> Dihydrobiopterin + H2O (R04734, EC 4.2.1.96). Catalysed by 4a-hydroxytetrahydrobiopterin dehydratase: Smp_016670.
- Tetrahydrobiopterin <=> 4a-Hydroxytetrahydrobiopterin. L-Tyrosine + Tetrahydrobiopterin + Oxygen <=> 3,4-Dihydroxy-L-phenylalanine + 4a-Hydroxytetrahydrobiopterin (R07212, EC 1.14.16.2). Catalysed by tyrosine 3-monooxygenase: Smp_007690.
- Tetrahydrobiopterin <=> 4a-Hydroxytetrahydrobiopterin. L-Tryptophan + Tetrahydrobiopterin + Oxygen <=> 5-Hydroxy-L-tryptophan + 4a-Hydroxytetrahydrobiopterin (R07213, EC 1.14.16.4). Catalysed by tryptophan 5-monooxygenase: Smp_174920.
- Tetrahydrobiopterin <=> 6-(1'-Hydroxy-2'-oxopropyl)-tetrahydropterin. Tetrahydrobiopterin + NADP+ <=> 6-(1'-Hydroxy-2'-oxopropyl)-tetrahydropterin + NADPH + H+ (R11764, EC 1.1.1.21). Catalysed by aldehyde reductase: Smp_053220.1.
- 6-(1'-Hydroxy-2'-oxopropyl)-tetrahydropterin <=> 6-Pyruvoyltetrahydropterin. 6-(1'-Hydroxy-2'-oxopropyl)-tetrahydropterin + NADP+ <=> 6-Pyruvoyltetrahydropterin + NADPH + H+ (R11763, EC 1.1.1.153). Catalysed by sepiapterin reductase: Smp_212250.
- Tetrahydrobiopterin <=> 7,8-Dihydrobiopterin. Tetrahydrobiopterin + NADP+ <=> 7,8-Dihydrobiopterin + NADPH + H+ (R11765, EC 1.5.1.3). Catalysed by dihydrofolate reductase: Smp_175230.
- Naringenin <=> Naringenin 7-O-beta-D-glucoside. Naringenin 7-O-beta-D-glucoside + H2O <=> Naringenin + beta-D-Glucose (R13081, EC 3.2.1.21). Catalysed by beta-glucosidase: Smp_043390.
- Very-long-chain acyl-CoA <=> Very-long-chain trans-2,3-dehydroacyl-CoA. Very-long-chain acyl-CoA + NADP+ <=> Very-long-chain trans-2,3-dehydroacyl-CoA + NADPH + H+ (R10828, EC 1.3.1.93). Catalysed by very-long-chain enoyl-CoA reductase: Smp_081820.1.
- (S)-4-Hydroxymandelonitrile <=> Dhurrin. Dhurrin + H2O <=> (S)-4-Hydroxymandelonitrile + beta-D-Glucose (R10035, EC 3.2.1.21). Catalysed by beta-glucosidase: Smp_043390.
- Sphinganine 1-phosphate <=> Ethanolamine phosphate. Sphinganine 1-phosphate <=> Ethanolamine phosphate + Hexadecanal (R02464, EC 4.1.2.27). Catalysed by sphinganine-1-phosphate aldolase: Smp_154950.
- Sphinganine <=> Dihydroceramide. Dihydroceramide + H2O <=> Fatty acid + Sphinganine (R06518, EC 3.5.1.23). Catalysed by neutral ceramidase: Smp_147460.
- Sphinganine <=> Sphinganine 1-phosphate. Sphinganine 1-phosphate + H2O <=> Sphinganine + Orthophosphate (R06520, EC 3.1.3.4). Catalysed by phospholipid phosphatase: Smp_085240.1, Smp_171720.
- Phytosphingosine <=> Phytoceramide. Phytoceramide + H2O <=> Fatty acid + Phytosphingosine (R06528, EC 3.5.1.23). Catalysed by neutral ceramidase: Smp_147460.
- N-Acylsphingosine <=> Ceramide 1-phosphate. ATP + N-Acylsphingosine <=> ADP + Ceramide 1-phosphate (R01495, EC 2.7.1.138). Catalysed by ceramide kinase: Smp_130110.
- N-Acylsphingosine <=> Sphingosine. Acyl-CoA + Sphingosine <=> CoA + N-Acylsphingosine (R01496, EC 2.3.1.291, 2.3.1.299). Catalysed by sphingoid base N-stearoyltransferase: Smp_122050; sphingoid base N-palmitoyltransferase: Smp_042440.
- Sphingosine <=> Sphingosine 1-phosphate. Sphingosine 1-phosphate + H2O <=> Sphingosine + Orthophosphate (R06521, EC 3.1.3.4). Catalysed by phospholipid phosphatase: Smp_085240.1, Smp_171720.
- N-Acylsphingosine <=> Glucosylceramide. Glucosylceramide + H2O <=> D-Glucose + N-Acylsphingosine (R01498, EC 3.2.1.45). Catalysed by non-lysosomal glucosylceramidase: Smp_155750.1.
- N-Acylsphingosine <=> Sphingomyelin. Sphingomyelin + H2O <=> N-Acylsphingosine + Choline phosphate (R02541, EC 3.1.4.12). Catalysed by sphingomyelin phosphodiesterase 2: Smp_162880; sphingomyelin phosphodiesterase 4: Smp_104600.1.
- N-Acylsphingosine <=> Ceramide 1-phosphate. Ceramide 1-phosphate + H2O <=> N-Acylsphingosine + Orthophosphate (R06522, EC 3.1.3.4). Catalysed by phospholipid phosphatase: Smp_085240.1, Smp_171720.
- S-(Hydroxymethyl)glutathione <=> S-Formylglutathione. S-(Hydroxymethyl)glutathione + NAD+ <=> S-Formylglutathione + NADH + H+ (R06983, EC 1.1.1.284). Catalysed by S-(hydroxymethyl)glutathione dehydrogenase / alcohol dehydrogenase: Smp_044440.
- (GlcNAc)2 (Man)5 (Asn)1 <=> (GlcNAc)3 (Man)5 (Asn)1. UDP-N-acetyl-D-glucosamine + G00012 <=> UDP + G00013 (R05983, EC 2.4.1.101). Catalysed by alpha-1,3-mannosyl-glycoprotein beta-1,2-N-acetylglucosaminyltransferase: Smp_026930.
- gamma-L-Glutamyl-L-cysteine <=> 5-Oxoproline + L-Cysteine (R02743, EC 4.3.2.9). Catalysed by gamma-glutamylcyclotransferase: Smp_098340.
- Propanoate <=> Propanoyl-CoA. ATP + Propanoate + CoA <=> AMP + Diphosphate + Propanoyl-CoA (R00925, EC 6.2.1.1). Catalysed by acetyl-CoA synthetase: Smp_168520.
- D-Tagatose 6-phosphate <=> D-Tagatose 1,6-bisphosphate. D-Tagatose 6-phosphate + ATP <=> D-Tagatose 1,6-bisphosphate + ADP (R03236, EC 2.7.1.11). Catalysed by 6-phosphofructokinase 1: Smp_043670.1.
- D-Tagatose 6-phosphate <=> D-Tagatose 1,6-bisphosphate. CTP + D-Tagatose 6-phosphate <=> CDP + D-Tagatose 1,6-bisphosphate (R03237, EC 2.7.1.11). Catalysed by 6-phosphofructokinase 1: Smp_043670.1.
- D-Tagatose 6-phosphate <=> D-Tagatose 1,6-bisphosphate. UTP + D-Tagatose 6-phosphate <=> UDP + D-Tagatose 1,6-bisphosphate (R03238, EC 2.7.1.11). Catalysed by 6-phosphofructokinase 1: Smp_043670.1.
- D-Tagatose 6-phosphate <=> D-Tagatose 1,6-bisphosphate. ITP + D-Tagatose 6-phosphate <=> IDP + D-Tagatose 1,6-bisphosphate (R03239, EC 2.7.1.11). Catalysed by 6-phosphofructokinase 1: Smp_043670.1.
- 1D-myo-Inositol 1,4-bisphosphate <=> myo-Inositol 4-phosphate. 1D-myo-Inositol 1,4-bisphosphate + H2O <=> myo-Inositol 4-phosphate + Orthophosphate (R03393, EC 3.1.3.57). Catalysed by inositol polyphosphate 1-phosphatase: Smp_017520.
- myo-Inositol 4-phosphate <=> myo-Inositol. myo-Inositol 4-phosphate + H2O <=> myo-Inositol + Orthophosphate (R01186, EC 3.1.3.25). Catalysed by myo-inositol-1(or 4)-monophosphatase: Smp_095000.1.
- D-myo-Inositol 1,4,5-trisphosphate <=> 1D-myo-Inositol 1,3,4,5-tetrakisphosphate. 1D-myo-Inositol 1,3,4,5-tetrakisphosphate + H2O <=> D-myo-Inositol 1,4,5-trisphosphate + Orthophosphate (R03434, EC 3.1.3.62). Catalysed by multiple inositol-polyphosphate phosphatase / 2,3-bisphosphoglycerate 3-phosphatase: Smp_179560.
- 1D-myo-Inositol 1,3,4,5-tetrakisphosphate <=> 1D-myo-Inositol 1,3,4-trisphosphate. ATP + 1D-myo-Inositol 1,3,4-trisphosphate <=> ADP + 1D-myo-Inositol 1,3,4,5-tetrakisphosphate (R03428, EC 2.7.1.159). Catalysed by inositol-1,3,4-trisphosphate 5/6-kinase / inositol-tetrakisphosphate 1-kinase: Smp_098320.
- D-myo-Inositol 1,4,5-trisphosphate <=> 1D-myo-Inositol 1,4,5,6-tetrakisphosphate. ATP + D-myo-Inositol 1,4,5-trisphosphate <=> ADP + 1D-myo-Inositol 1,4,5,6-tetrakisphosphate (R05800, EC 2.7.1.151). Catalysed by inositol-polyphosphate multikinase: Smp_013210, Smp_125650, Smp_129310.
- 1D-myo-Inositol 1,4,5,6-tetrakisphosphate <=> 1D-myo-Inositol 1,3,4,5,6-pentakisphosphate. ATP + 1D-myo-Inositol 1,4,5,6-tetrakisphosphate <=> ADP + 1D-myo-Inositol 1,3,4,5,6-pentakisphosphate (R05801, EC 2.7.1.151). Catalysed by inositol-polyphosphate multikinase: Smp_013210, Smp_125650, Smp_129310.
- Putrescine <=> 4-Aminobutyraldehyde. Putrescine + Oxygen + H2O <=> 4-Aminobutyraldehyde + Ammonia + Hydrogen peroxide (R01151, EC 1.4.3.22). Catalysed by diamine oxidase: Smp_017610.
- 4-Aminobutyraldehyde <=> 4-Aminobutanoate. 4-Aminobutyraldehyde + NADP+ + H2O <=> 4-Aminobutanoate + NADPH + H+ (R01986, EC 1.2.1.3). Catalysed by aldehyde dehydrogenase (NAD+): Smp_022960, Smp_050390, Smp_172730; aldehyde dehydrogenase family 9 member A1: Smp_210440.
- 4-Aminobutyraldehyde <=> 4-Aminobutanoate. 4-Aminobutyraldehyde + NAD+ + H2O <=> 4-Aminobutanoate + NADH + H+ (R02549, EC 1.2.1.3). Catalysed by aldehyde dehydrogenase (NAD+): Smp_022960, Smp_050390, Smp_172730; aldehyde dehydrogenase family 9 member A1: Smp_210440.
- 5-Hydroxy-L-tryptophan <=> 5-Hydroxy-N-formylkynurenine. 5-Hydroxy-L-tryptophan + Oxygen <=> 5-Hydroxy-N-formylkynurenine (R02702, EC 1.13.11.52). Catalysed by indoleamine 2,3-dioxygenase: Smp_133900.
- 5-Hydroxy-N-formylkynurenine <=> 5-Hydroxykynurenine. 5-Hydroxy-N-formylkynurenine + H2O <=> 5-Hydroxykynurenine + Formate (R04911, EC 3.5.1.9). Catalysed by arylformamidase: Smp_074940.
- 3,4-Dihydroxymandelaldehyde <=> 3,4-Dihydroxyphenylethyleneglycol. 3,4-Dihydroxyphenylethyleneglycol + NAD+ <=> 3,4-Dihydroxymandelaldehyde + NADH + H+ (R04880, EC 1.1.1.1). Catalysed by S-(hydroxymethyl)glutathione dehydrogenase / alcohol dehydrogenase: Smp_044440.
- L-Glutamate 5-semialdehyde <=> L-Glutamate. L-Glutamate 5-semialdehyde + NAD+ + H2O <=> L-Glutamate + NADH + H+ (R00245, EC 1.2.1.88). Catalysed by 1-pyrroline-5-carboxylate dehydrogenase: Smp_065060.
- 3'-Phosphoadenylyl sulfate <=> Adenylyl sulfate. 3'-Phosphoadenylyl sulfate + H2O <=> Adenylyl sulfate + Orthophosphate (R00508, EC 3.1.3.7). Catalysed by 3'(2'), 5'-bisphosphate nucleotidase: Smp_008320; Golgi-resident PAP phosphatase: Smp_173550.
- D-Galactose <=> Galactitol. D-Galactose + NADH + H+ <=> Galactitol + NAD+ (R01093, EC 1.1.1.21). Catalysed by aldehyde reductase: Smp_053220.1.
- D-Galactose <=> Galactitol. D-Galactose + NADPH + H+ <=> Galactitol + NADP+ (R01095, EC 1.1.1.21). Catalysed by aldehyde reductase: Smp_053220.1.
- Lactose <=> alpha-D-Glucose + D-Galactose. Lactose + H2O <=> alpha-D-Glucose + D-Galactose (R01678, EC 3.2.1.23). Catalysed by beta-galactosidase: Smp_011990.
- 1-Alkyl-2-acylglycerol <=> 1-Alkyl-2-acylglycerophosphoethanolamine. CDP-ethanolamine + 1-Alkyl-2-acylglycerol <=> CMP + 1-Alkyl-2-acylglycerophosphoethanolamine (R06364, EC 2.7.8.1). Catalysed by ethanolaminephosphotransferase: Smp_071020, Smp_084320, Smp_135260.
- sn-Glycerol 3-phosphate <=> Glycerone phosphate. sn-Glycerol 3-phosphate + NAD+ <=> Glycerone phosphate + NADH + H+ (R00842, EC 1.1.1.8). Catalysed by glycerol-3-phosphate dehydrogenase (NAD+): Smp_030500.1, Smp_168310.1, Smp_169570.
- sn-Glycerol 3-phosphate <=> Glycerol. ATP + Glycerol <=> ADP + sn-Glycerol 3-phosphate (R00847, EC 2.7.1.30). Catalysed by glycerol kinase: Smp_141770.
- sn-Glycerol 3-phosphate <=> Glycerone phosphate. sn-Glycerol 3-phosphate + FAD <=> Glycerone phosphate + FADH2 (R00848, EC 1.1.5.3). Catalysed by glycerol-3-phosphate dehydrogenase: Smp_121990.
- 2-Acetyl-1-alkyl-sn-glycero-3-phosphocholine <=> 1-Organyl-2-lyso-sn-glycero-3-phosphocholine. Acetyl-CoA + 1-Organyl-2-lyso-sn-glycero-3-phosphocholine <=> CoA + 2-Acetyl-1-alkyl-sn-glycero-3-phosphocholine (R03437, EC 2.3.1.67). Catalysed by lysophosphatidylcholine acyltransferase / lyso-PAF acetyltransferase: Smp_132850.1.
- 1-Organyl-2-lyso-sn-glycero-3-phosphocholine <=> 1-Radyl-2-acyl-sn-glycero-3-phosphocholine. Acyl-CoA + 1-Organyl-2-lyso-sn-glycero-3-phosphocholine <=> CoA + 1-Radyl-2-acyl-sn-glycero-3-phosphocholine (R03438, EC 2.3.1.23). Catalysed by lysophosphatidylcholine acyltransferase / lyso-PAF acetyltransferase: Smp_132850.1.
- 1-Organyl-2-lyso-sn-glycero-3-phosphocholine <=> 1-Radyl-2-acyl-sn-glycero-3-phosphocholine. 1-Radyl-2-acyl-sn-glycero-3-phosphocholine + H2O <=> 1-Organyl-2-lyso-sn-glycero-3-phosphocholine + Carboxylate (R07387, EC 3.1.1.4). Catalysed by calcium-independent phospholipase A2: Smp_133290.
- 2-Acetyl-1-alkyl-sn-glycero-3-phosphocholine <=> 1-Organyl-2-lyso-sn-glycero-3-phosphocholine. 2-Acetyl-1-alkyl-sn-glycero-3-phosphocholine + H2O <=> 1-Organyl-2-lyso-sn-glycero-3-phosphocholine + Acetate (R04452, EC 3.1.1.47). Catalysed by platelet-activating factor acetylhydrolase IB subunit alpha: Smp_129340; platelet-activating factor acetylhydrolase IB subunit beta/gamma: Smp_073600.
- 1,2-Diacyl-sn-glycerol <=> Phosphatidate. ATP + 1,2-Diacyl-sn-glycerol <=> ADP + Phosphatidate (R02240, EC 2.7.1.107). Catalysed by diacylglycerol kinase (ATP): Smp_036180, Smp_131190, Smp_163080.
- N-Acetyl-D-glucosamine 6-phosphate <=> D-Glucosamine 6-phosphate. N-Acetyl-D-glucosamine 6-phosphate + H2O <=> D-Glucosamine 6-phosphate + Acetate (R02059, EC 3.5.1.25). Catalysed by N-acetylglucosamine-6-phosphate deacetylase: Smp_033660.
- Phytic acid <=> 1-Diphosinositol pentakisphosphate. ATP + Phytic acid <=> ADP + 1-Diphosinositol pentakisphosphate (R05799, EC 2.7.4.24). Catalysed by inositol-hexakisphosphate/diphosphoinositol-pentakisphosphate 1-kinase: Smp_045860.1.
- 5-PP-InsP5 <=> 1D-myo-Inositol 1,5-bis(diphosphate) 2,3,4,6-tetrakisphosphate. ATP + 5-PP-InsP5 <=> ADP + 1D-myo-Inositol 1,5-bis(diphosphate) 2,3,4,6-tetrakisphosphate (R08964, EC 2.7.4.24). Catalysed by inositol-hexakisphosphate/diphosphoinositol-pentakisphosphate 1-kinase: Smp_045860.1.
- 1-Acylglycerol <=> 1,2-Diacyl-sn-glycerol. Acyl-CoA + 1-Acylglycerol <=> CoA + 1,2-Diacyl-sn-glycerol (R03755, EC 2.3.1.22). Catalysed by 2-acylglycerol O-acyltransferase 1: Smp_158510.
- 1-Acylglycerol <=> 1,2-Diacyl-sn-glycerol. 2,3-Dehydroacyl-CoA + 1-Acylglycerol <=> CoA + 1,2-Diacyl-sn-glycerol (R03756, EC 2.3.1.22). Catalysed by 2-acylglycerol O-acyltransferase 1: Smp_158510.
- Globotriaosylceramide <=> Globoside. H2O + Globoside <=> N-Acetyl-D-galactosamine + Globotriaosylceramide (R05963, EC 3.2.1.52). Catalysed by hexosaminidase: Smp_053900, Smp_134300.
- GM2 <=> GM1. GM1 + H2O <=> GM2 + D-Galactose (R06010, EC 3.2.1.23). Catalysed by beta-galactosidase: Smp_011990.
- GM3 <=> GM2. GM2 + H2O <=> GM3 + N-Acetyl-D-galactosamine (R06004, EC 3.2.1.52). Catalysed by hexosaminidase: Smp_053900, Smp_134300.
- Phosphatidylethanolamine <=> Phosphatidate. Phosphatidylethanolamine + H2O <=> Ethanolamine + Phosphatidate (R02051, EC 3.1.4.4). Catalysed by phospholipase D1/2: Smp_151420; phospholipase D3/4: Smp_160830.
- Phosphatidylethanolamine <=> Phosphatidylserine. Phosphatidylethanolamine + L-Serine <=> Phosphatidylserine + Ethanolamine (R07376, EC 2.7.8.29). Catalysed by phosphatidylserine synthase 2: Smp_125780.
- CDP-diacylglycerol <=> Phosphatidylglycerophosphate. CDP-diacylglycerol + sn-Glycerol 3-phosphate <=> CMP + Phosphatidylglycerophosphate (R01801, EC 2.7.8.5). Catalysed by CDP-diacylglycerol---glycerol-3-phosphate 3-phosphatidyltransferase: Smp_090820.
- CDP-diacylglycerol + Phosphatidylglycerol <=> Cardiolipin. Phosphatidylglycerol + CDP-diacylglycerol <=> Cardiolipin + CMP (R02030, EC 2.7.8.41). Catalysed by cardiolipin synthase (CMP-forming): Smp_033210.
- D-Glucose 6-phosphate <=> D-Glucose. ATP + D-Glucose <=> ADP + D-Glucose 6-phosphate (R00299, EC 2.7.1.1). Catalysed by hexokinase: Smp_043030.
- D-Glucose 6-phosphate <=> D-Glucose. D-Glucose 6-phosphate + H2O <=> D-Glucose + Orthophosphate (R00303, EC 3.1.3.9). Catalysed by glucose-6-phosphatase: Smp_129450.
- D-Glucose 6-phosphate <=> D-Fructose 6-phosphate (R00771, EC 5.3.1.9). Catalysed by glucose-6-phosphate isomerase: Smp_022400.
- Lactosylceramide <=> Glucosylceramide. Lactosylceramide + H2O <=> Glucosylceramide + D-Galactose (R03355, EC 3.2.1.23). Catalysed by beta-galactosidase: Smp_011990.
- Lactosylceramide sulfate <=> Gangliotriaosylceramide-II3 sulfate. Gangliotriaosylceramide-II3 sulfate + H2O <=> Lactosylceramide sulfate + N-Acetyl-D-galactosamine (R12963, EC 3.2.1.52). Catalysed by hexosaminidase: Smp_053900, Smp_134300.
- Glutathione <=> Cys-Gly. Glutathione + H2O <=> Cys-Gly + L-Glutamate (R00494, EC 3.4.19.13). Catalysed by gamma-glutamyltranspeptidase / glutathione hydrolase: Smp_089100.
- Cys-Gly <=> Glycine + L-Cysteine. Cys-Gly + H2O <=> L-Cysteine + Glycine (R00899, EC 3.4.11.1, 3.4.11.2). Catalysed by leucyl aminopeptidase: Smp_030000, Smp_083870; aminopeptidase N: Smp_174530.
- Glutathione <=> (5-L-Glutamyl)-L-amino acid. Glutathione + L-Amino acid <=> Cys-Gly + (5-L-Glutamyl)-L-amino acid (R01262, EC 2.3.2.2). Catalysed by gamma-glutamyltranspeptidase / glutathione hydrolase: Smp_089100.
- (5-L-Glutamyl)-L-amino acid <=> 5-Oxoproline. (5-L-Glutamyl)-L-amino acid <=> 5-Oxoproline + L-Amino acid (R03749, EC 4.3.2.9). Catalysed by gamma-glutamylcyclotransferase: Smp_098340.
- Glutathione <=> R-S-Glutathione. RX + Glutathione <=> Halide + R-S-Glutathione (R03522, EC 2.5.1.18). Catalysed by glutathione S-transferase: Smp_024010, Smp_055210, Smp_102070, Smp_163610; prostaglandin-H2 D-isomerase / glutathione transferase: Smp_054160.
- R-S-Glutathione <=> R-S-Cysteinylglycine. R-S-Glutathione + H2O <=> R-S-Cysteinylglycine + L-Glutamate (R03916, EC 2.3.2.2). Catalysed by gamma-glutamyltranspeptidase / glutathione hydrolase: Smp_089100.
- R-S-Cysteinylglycine <=> S-Substituted L-cysteine. R-S-Cysteinylglycine + H2O <=> S-Substituted L-cysteine + Glycine (R04951, EC 3.4.11.1, 3.4.11.2). Catalysed by leucyl aminopeptidase: Smp_030000, Smp_083870; aminopeptidase N: Smp_174530.
- Glutathione disulfide <=> Glutathione. Lipid hydroperoxide + 2 Glutathione <=> Lipid + Glutathione disulfide + 2 H2O (R03167, EC 1.11.1.12). Catalysed by phospholipid-hydroperoxide glutathione peroxidase: Smp_058690, Smp_058700, Smp_124360.
- Glutathione disulfide <=> Glutathione. Pyrimidodiazepine + Glutathione disulfide + H2O <=> 6-Pyruvoyltetrahydropterin + 2 Glutathione (R03984, EC 1.5.4.1). Catalysed by pyrimidodiazepine synthase: Smp_152710.1.
- nLc5Cer <=> nLc6Cer. UDP-D-galactose + nLc5Cer <=> UDP + nLc6Cer (R06033, EC 2.4.1.-). Catalysed by beta-1,4-galactosyltransferase 3: Smp_146430.
- Dolichyl diphosphate <=> Dolichyl phosphate. Dolichyl diphosphate + H2O <=> Dolichyl phosphate + Orthophosphate (R01004, EC 3.6.1.43). Catalysed by dolichyldiphosphatase: Smp_048270.1.
- ITP <=> IDP. ITP + H2O <=> IDP + Orthophosphate (R00719, EC 3.6.1.5). Catalysed by apyrase: Smp_042020.1.
- IDP <=> IMP. IDP + H2O <=> IMP + Orthophosphate (R00961, EC 3.6.1.5, 3.6.1.6). Catalysed by apyrase: Smp_042020.1; ectonucleoside triphosphate diphosphohydrolase 5/6: Smp_081450; ectonucleoside triphosphate diphosphohydrolase 4: Smp_166520.
- ITP <=> IMP. ITP + H2O <=> IMP + Diphosphate (R00720, EC 3.6.1.66). Catalysed by XTP/dITP diphosphohydrolase: Smp_063120.1.
- ITP <=> IDP. ATP + IDP <=> ADP + ITP (R00722, EC 2.7.4.6). Catalysed by nucleoside-diphosphate kinase: Smp_081790, Smp_092750, Smp_153530.
- Ethanol <=> Acetaldehyde. Ethanol + NAD+ <=> Acetaldehyde + NADH + H+ (R00754, EC 1.1.1.1). Catalysed by S-(hydroxymethyl)glutathione dehydrogenase / alcohol dehydrogenase: Smp_044440.
- Dolichyl phosphate D-mannose <=> GDP-mannose + Dolichyl phosphate. GDP-mannose + Dolichyl phosphate <=> GDP + Dolichyl phosphate D-mannose (R01009, EC 2.4.1.83). Catalysed by dolichol-phosphate mannosyltransferase: Smp_042790.
- D-Ribose <=> D-Ribose 5-phosphate. ATP + D-Ribose <=> ADP + D-Ribose 5-phosphate (R01051, EC 2.7.1.15). Catalysed by ribokinase: Smp_044850.
- ADP-ribose <=> D-Ribose 5-phosphate. ADP-ribose + H2O <=> AMP + D-Ribose 5-phosphate (R01054, EC 3.6.1.13). Catalysed by ADP-ribose diphosphatase: Smp_138760.
- 2-Oxosuccinamate <=> Oxaloacetate. 2-Oxosuccinamate + H2O <=> Oxaloacetate + Ammonia (R00348, EC 3.5.1.3). Catalysed by omega-amidase: Smp_056890.1.
- Acyl-[acyl-carrier protein] <=> trans-2,3-Dehydroacyl-[acyl-carrier protein]. Acyl-[acyl-carrier protein] + NADP+ <=> trans-2,3-Dehydroacyl-[acyl-carrier protein] + NADPH + H+ (R01404, EC 1.3.1.-). Catalysed by mitochondrial enoyl-[acyl-carrier protein] reductase / trans-2-enoyl-CoA reductase: Smp_026310.
- D-Xylose <=> Xylitol. Xylitol + NADP+ <=> D-Xylose + NADPH + H+ (R01431, EC 1.1.1.21). Catalysed by aldehyde reductase: Smp_053220.1.
- Deoxycytidine <=> dCMP. dCMP + H2O <=> Deoxycytidine + Orthophosphate (R01664, EC 3.1.3.5). Catalysed by 5'-nucleotidase: Smp_060620, Smp_147840, Smp_194100.
- Pyridoxal <=> Pyridoxamine. Pyridoxamine + H2O + Oxygen <=> Pyridoxal + Ammonia + Hydrogen peroxide (R01710, EC 1.4.3.5). Catalysed by pyridoxamine 5'-phosphate oxidase: Smp_051550.1.
- Pyridoxal <=> Pyridoxine. Pyridoxine + Oxygen <=> Pyridoxal + Hydrogen peroxide (R01711, EC 1.4.3.5). Catalysed by pyridoxamine 5'-phosphate oxidase: Smp_051550.1.
- (R)-S-Lactoylglutathione <=> (R)-Lactate. (R)-S-Lactoylglutathione + H2O <=> Glutathione + (R)-Lactate (R01736, EC 3.1.2.6). Catalysed by hydroxyacylglutathione hydrolase: Smp_091010.
- D-Sorbitol <=> alpha-D-Glucose. D-Sorbitol + NADP+ <=> alpha-D-Glucose + NADPH + H+ (R01787, EC 1.1.1.21). Catalysed by aldehyde reductase: Smp_053220.1.
- D-Glucosamine <=> D-Glucosamine 6-phosphate. ATP + D-Glucosamine <=> ADP + D-Glucosamine 6-phosphate (R01961, EC 2.7.1.1). Catalysed by hexokinase: Smp_043030.
- Histamine <=> Imidazole-4-acetaldehyde. Histamine + Oxygen + H2O <=> Imidazole-4-acetaldehyde + Ammonia + Hydrogen peroxide (R02150, EC 1.4.3.22). Catalysed by diamine oxidase: Smp_017610.
- Imidazole-4-acetaldehyde <=> Imidazole-4-acetate. Imidazole-4-acetaldehyde + NAD+ + H2O <=> Imidazole-4-acetate + NADH + H+ (R04065, EC 1.2.1.3). Catalysed by aldehyde dehydrogenase (NAD+): Smp_022960, Smp_050390, Smp_172730; aldehyde dehydrogenase family 9 member A1: Smp_210440.
- N-Methylhistamine <=> Methylimidazole acetaldehyde. N-Methylhistamine + H2O + Oxygen <=> Methylimidazole acetaldehyde + Ammonia + Hydrogen peroxide (R04674, EC 1.4.3.22). Catalysed by diamine oxidase: Smp_017610.
- Arachidonate <=> Phosphatidylcholine. Phosphatidylcholine + H2O <=> 1-Acyl-sn-glycero-3-phosphocholine + Arachidonate (R01317, EC 3.1.1.4). Catalysed by calcium-independent phospholipase A2: Smp_133290.
- Prostaglandin D2 <=> Prostaglandin H2. Prostaglandin H2 <=> Prostaglandin D2 (R02266, EC 5.3.99.2). Catalysed by prostaglandin-H2 D-isomerase / glutathione transferase: Smp_054160.
